Cardiolipin Biosynthesis CL(i-13:0/i-18:0/i-21:0/a-15:0) (SMP0059126, PW060065)

Organism: Homo sapiens
Category: Disease

Steps:
1. NADH + Dihydroxyacetone phosphate + Hydrogen Ion => NAD + Glycerol 3-phosphate; catalyst: Glycerol-3-phosphate dehydrogenase [NAD(+)], cytoplasmic (GPD1)
2. Isotridecanoyl-CoA + Glycerol 3-phosphate => Coenzyme A + LPA(i-13:0/0:0); catalyst: Glycerol-3-phosphate acyltransferase 1, mitochondrial (GPAM)
3. LPA(i-13:0/0:0) + Isooctadecanoyl-CoA => Coenzyme A + PA(i-13:0/i-18:0); catalyst: 1-acyl-sn-glycerol-3-phosphate acyltransferase epsilon (AGPAT5)
4. Cytidine triphosphate + PA(i-13:0/i-18:0) => CDP-DG(i-13:0/i-18:0) + Pyrophosphate; catalyst: Phosphatidate cytidylyltransferase 2 (CDS2); EC 2.7.7.41
5. CDP-DG(i-13:0/i-18:0) + Glycerol 3-phosphate => Cytidine monophosphate + PGP(i-13:0/i-18:0); catalyst: CDP-diacylglycerol--glycerol-3-phosphate 3-phosphatidyltransferase, mitochondrial (PGS1); EC 2.7.8.5
6. PGP(i-13:0/i-18:0) + Water => PG(i-13:0/i-18:0) + Phosphate; catalyst: Phosphatidylglycerophosphatase and protein-tyrosine phosphatase 1 (PTPMT1)
7. PG(i-13:0/i-18:0) + CDP-DG(i-21:0/a-15:0) => Cytidine monophosphate + CL(i-13:0/i-18:0/i-21:0/a-15:0); catalyst: Cardiolipin synthase (CRLS1)

Linked pathways:
Glycolysis via Dihydroxyacetone phosphate

Proteins:
Phosphatidate cytidylyltransferase 2 (CDS2, O95674); Cardiolipin synthase (CRLS1, Q9UJA2); CDP-diacylglycerol--glycerol-3-phosphate 3-phosphatidyltransferase, mitochondrial (PGS1, Q32NB8); Glycerol-3-phosphate acyltransferase 1, mitochondrial (GPAM, Q9HCL2); Glycerol-3-phosphate dehydrogenase [NAD(+)], cytoplasmic (GPD1, P21695); Phosphatidylglycerophosphatase and protein-tyrosine phosphatase 1 (PTPMT1, Q8WUK0); 1-acyl-sn-glycerol-3-phosphate acyltransferase epsilon (AGPAT5, Q9NUQ2)

Metabolites:
CDP-DG(i-13:0/i-18:0); CDP-DG(i-21:0/a-15:0); CL(i-13:0/i-18:0/i-21:0/a-15:0); Coenzyme A; Cytidine monophosphate; Cytidine triphosphate; Dihydroxyacetone phosphate; Glycerol 3-phosphate; Hydrogen Ion; Isooctadecanoyl-CoA; Isotridecanoyl-CoA; LPA(i-13:0/0:0); NAD; NADH; PA(i-13:0/i-18:0); PG(i-13:0/i-18:0); PGP(i-13:0/i-18:0); Phosphate; Pyrophosphate; Water

Summary:
Cardiolipin (CL) is an important component of the inner mitochondrial membrane where it constitutes about 20% of the total lipid composition. It is essential for the optimal function of numerous enzymes that are involved in mitochondrial energy metabolism. (Wikipedia) Cardiolipin biosynthesis occurs mainly in the mitochondria, but there also exists an alternative synthesis route for CDP-diacylglycerol that takes place in the endoplasmic reticulum. This second route may supplement this pathway. All membrane-localized enzymes are coloured dark green in the image. First, dihydroxyacetone phosphate (or glycerone phosphate) from glycolysis is used by the cytosolic enzyme glycerol-3-phosphate dehydrogenase [NAD(+)] to synthesize sn-glycerol 3-phosphate. Second, the mitochondrial outer membrane enzyme glycerol-3-phosphate acyltransferase esterifies an acyl-group to the sn-1 position of sn-glycerol 3-phosphate to form 1-acyl-sn-glycerol 3-phosphate (lysophosphatidic acid or LPA). Third, the enzyme 1-acyl-sn-glycerol-3-phosphate acyltransferase converts LPA into phosphatidic acid (PA or 1,2-diacyl-sn-glycerol 3-phosphate) by esterifying an acyl-group to the sn-2 position of the glycerol backbone. PA is then transferred to the inner mitochondrial membrane to continue cardiolipin synthesis. Fourth, magnesium-dependent phosphatidate cytidylyltransferase catalyzes the conversion of PA into CDP-diacylglycerol. Fifth, CDP-diacylglycerol--glycerol-3-phosphate 3-phosphatidyltransferase synthesizes phosphatidylglycerophosphate (PGP). Sixth, phosphatidylglycerophosphatase and protein-tyrosine phosphatase dephosphorylates PGP to form phosphatidylglycerol (PG). Last, cardiolipin synthase catalyzes the synthesis of cardiolipin by transferring a phosphatidyl group from a second CDP-diacylglycerol to PG. It requires a divalent metal cation cofactor. Newly synthesized cardiolipins undergo remodeling, a process carried out by the enzyme tafazzin. A mutated tafazzin gene disrupts this post-synthetic remodeling and causes Barth syndrome (BTHS), an X-linked human disease (PMID: 16973164). BTHS patients seem to lack acyl specificity and consequently, many potential cardiolipin species can exist (PMID: 16226238).

References:
PMID 16678169, PMID 21173190, PMID 22409430, PMID 18238778, PMID 16460752, PMID 24549054, PMID 7772607, PMID 14702039, PMID 17974005